645464.3 (emmamglass/PATHGENN): genome-scale metabolic model of Campylobacter jejuni subsp. jejuni M1
File 645464.3.sbml in the GitHub repository emmamglass/PATHGENN.

The model has 862 reactions, 942 metabolites and 584 genes. Metabolites by compartment: cytosol 890, extracellular 52.
The model file names no subsystems; reactions are grouped by the subsystem or pathway that their identifiers have in BiGG, VMH, KEGG or MetaCyc, so a group may be only a fragment of its pathway.

Subsystems (reactions, genes):
- Reactions with no subsystem: 86, 83
- Purine metabolism: 68, 63
- Exchange and demand reactions: 53, 0
- Transport: 47, 0
- Fatty acid biosynthesis: 39, 10
- Pyrimidine metabolism: 33, 28
- Arginine and proline metabolism: 23, 20
- Cysteine and methionine metabolism: 20, 17
- Lipopolysaccharide biosynthesis: 20, 21
- Phenylalanine, tyrosine and tryptophan biosynthesis: 18, 21
- Ubiquinone and other terpenoid-quinone biosynthesis: 18, 15
- Glycolysis / Gluconeogenesis: 18, 20
- Folate biosynthesis: 16, 15
- Glycine, serine and threonine metabolism: 16, 20
- Valine, leucine and isoleucine biosynthesis: 16, 9
- Amino sugar and nucleotide sugar metabolism: 16, 15
- Glycerophospholipid metabolism: 14, 11
- Porphyrin and chlorophyll metabolism: 14, 17
- Alanine, aspartate and glutamate metabolism: 13, 17
- Pantothenate and CoA biosynthesis: 12, 10
- Nicotinate and nicotinamide metabolism: 12, 11
- Pentose phosphate pathway: 11, 18
- Terpenoid backbone biosynthesis: 11, 9
- Lysine biosynthesis: 11, 12
- Citrate cycle (TCA cycle): 10, 18
- Histidine metabolism: 10, 12
- Thiamine metabolism: 9, 10
- Riboflavin metabolism: 9, 7
- Glutathione metabolism: 9, 7
- Selenocompound metabolism: 8, 18
- Pyruvate metabolism: 8, 9
- Propanoate metabolism: 8, 7
- One carbon pool by folate: 8, 10
- Vitamin B6 metabolism: 8, 6
- Biotin metabolism: 7, 8
- Valine, leucine and isoleucine degradation: 7, 2
- Sulfur metabolism: 7, 11
- Aminobenzoate degradation: 7, 8
- Peptidoglycan biosynthesis: 6, 8
- Glyoxylate and dicarboxylate metabolism: 6, 16
- Nitrogen metabolism: 6, 11
- Phenylalanine metabolism: 6, 9
- Glucosinolate biosynthesis: 6, 1
- Methane metabolism: 5, 5
- Chlorocyclohexane and chlorobenzene degradation: 5, 1
- Tryptophan metabolism: 4, 6
- Streptomycin biosynthesis: 4, 4
- Fructose and mannose metabolism: 4, 6
- Starch and sucrose metabolism: 3, 4
- Inositol phosphate metabolism: 3, 2
- D-Alanine metabolism: 3, 4
- Taurine and hypotaurine metabolism: 3, 3
- Drug metabolism - cytochrome P450: 3, 1
- Glycerolipid metabolism: 3, 4
- Cyanoamino acid metabolism: 3, 2
- D-Glutamine and D-glutamate metabolism: 3, 3
- Benzoate degradation: 3, 5
- Nitrotoluene degradation: 3, 2
- Drug metabolism - other enzymes: 2, 3
- Galactose metabolism: 2, 4
- Ascorbate and aldarate metabolism: 2, 2
- Aminoacyl-tRNA biosynthesis: 2, 3
- molybdenum cofactor biosynthesis: 2, 7
- dTDP-3-acetamido-alpha-D-fucose biosynthesis: 2, 2
- Chloroalkane and chloroalkene degradation: 2, 3
- Naphthalene degradation: 2, 1
- Tyrosine metabolism: 2, 2
- Phenylpropanoid biosynthesis: 2, 1
- Carbon fixation in photosynthetic organisms: 2, 2
- Styrene degradation: 2, 3
- Fluorobenzoate degradation: 2, 1
- Toluene degradation: 2, 1
- Ether lipid metabolism: 2, 1
- capsaicin biosynthesis: 2, 0
- pyoverdine I biosynthesis: 2, 0
- Kdo transfer to lipid IVA III (Chlamydia): 1, 4
- C5-Branched dibasic acid metabolism: 1, 2
- beta-Alanine metabolism: 1, 1
- Caprolactam degradation: 1, 1
- beta-alanine biosynthesis II: 1, 1
- Metabolism of xenobiotics by cytochrome P450: 1, 1
- Fatty Acid Degradation: 1, 1
- Retinol metabolism: 1, 1
- base-degraded thiamine salvage: 1, 1
- superpathway of seleno-compound metabolism: 1, 1
- Biosynthesis of ansamycins: 1, 1
- superpathway of (Kdo)2-lipid A biosynthesis: 1, 1
- cyanate degradation: 1, 1
- S-methyl-5'-thioadenosine degradation III: 1, 1
- Pentose and glucuronate interconversions: 1, 1
- Xylene degradation: 1, 2
- Phosphonate and phosphinate metabolism: 1, 1
- Biosynthesis of unsaturated fatty acids: 1, 2
- Butirosin and neomycin biosynthesis: 1, 1
- Polyketide sugar unit biosynthesis: 1, 1
- L-methionine biosynthesis IV (archaea): 1, 0
- ribose phosphorylation: 1, 0
- superpathway of phospholipid biosynthesis I (bacteria): 1, 0
- iron reduction and absorption: 1, 0
- oxalate degradation I: 1, 0
- L-lysine biosynthesis I: 1, 0

Biomass reaction Biomass Reaction: 0.4 Protein biosynthesis + 0.15 RNA transcription + 0.05 DNA replication + 0.05 Lipid + 0.2 Cofactor Pool + 20 H2O + 20 ATP => Biomass + 20 ADP + 20 Phosphate